Gut microbiome atlas model msp_0651: Lysine biosynthesis
Organism: Prevotella sp. Marseille-P4119 (metagenomic species pangenome msp_0651)
14 reactions.
The model file names no subsystems; reactions are grouped by the subsystem or pathway that their identifiers have in BiGG, VMH, KEGG or MetaCyc, so a group may be only a fragment of its pathway.

1. N6-Acetyl-LL-2,6-diaminoheptanedioate amidohydrolase, EC 3.5.1.47
   H2O + N-acetyl-LL-2,6-diaminopimelate → Acetate + LL-2,6-Diaminopimelate  (cytosol)

2. N-Succinyl-LL-2,6-diaminoheptanedioate amidohydrolase, EC 3.5.1.18
   H2O + N-Succinyl-L-2,6-diaminopimelate ⇌ Succinate + LL-2,6-Diaminopimelate  (cytosol)

3. LL-2,6-Diaminoheptanedioate 2-epimerase, EC 5.1.1.7
   LL-2,6-Diaminopimelate ⇌ meso-2,6-Diaminopimelate  (cytosol)

4. meso-2,6-Diaminoheptanedioate carboxy-lyase, EC 4.1.1.20
   H+ + meso-2,6-Diaminopimelate → CO2 + L-Lysine  (cytosol)

5. N6-(L-1,3-Dicarboxypropyl)-L-lysine:NAD+ oxidoreductase, EC 1.5.1.7
   NADH + 2-Oxoglutarate + L-Lysine + H+ → H2O + NAD + Saccharopine  (cytosol)

6. meso-2,6-diaminoheptanedioate:NADP+ oxidoreductase (deaminating), EC 1.4.1.16
   H2O + NADP + meso-2,6-Diaminopimelate ⇌ NADPH + NH3 + H+ + L-2-Amino-6-oxopimelate  (cytosol)

7. UDP-N-acetylmuramoyl-L-alanyl-D-glutamate:meso-2,6-, EC 6.3.2.13
   ATP + meso-2,6-Diaminopimelate + UDP-N-acetylmuramoyl-L-alanyl-D-glutamate → ADP + Phosphate + H+ + UDP-N-acetylmuramoyl-L-alanyl-D-gamma-glutamyl-meso-2-6-diaminopimelate  (cytosol)

8. UDP-N-acetylmuramoyl-L-alanyl-D-glutamyl-meso-2,6-, EC 6.3.2.10, 6.3.2.15
   ATP + Ala-Ala + UDP-N-acetylmuramoyl-L-alanyl-D-gamma-glutamyl-meso-2-6-diaminopimelate → ADP + Phosphate + H+ + UDP-N-acetylmuramoyl-L-alanyl-D-glutamyl-6-carboxy-L-lysyl-D-alanyl- D-alanine  (cytosol)

9. LL-2,6-diaminoheptanedioate:2-oxoglutarate aminotransferase, EC 2.6.1.83
   2-Oxoglutarate + LL-2,6-Diaminopimelate → H2O + L-Glutamate + H+ + tetrahydrodipicolinate  (cytosol)

10. Acetyl-L,L-diaminopimelate aminotransferase, EC 2.6.1.-
   2-Oxoglutarate + N-acetyl-LL-2,6-diaminopimelate ⇌ L-Glutamate + L-2-Acetamido-6-oxopimelate  (cytosol)

11. N-Succinyl-L-2,6-diaminoheptanedioate:2-ocoglytarate, EC 2.6.1.17
   2-Oxoglutarate + N-Succinyl-L-2,6-diaminopimelate ⇌ L-Glutamate + N-Succinyl-L-2-amino-6-oxopimelate  (cytosol)

12. Acetyl-CoA:L-2,3,4,5-tetrahydrodipicolinate N2-acetyltransferase, EC 2.3.1.89
   H2O + Acetyl-CoA + tetrahydrodipicolinate ⇌ CoA + L-2-Acetamido-6-oxopimelate  (cytosol)

13. 2,3,4,5-Tetrahydrodipicolinate:NAD+ oxidoreductase, EC 1.3.1.26
   NAD + tetrahydrodipicolinate ⇌ NADH + H+ + Dihydrodipicolinate  (cytosol)

14. 2,3,4,5-Tetrahydrodipicolinate:NADP+ oxidoreductase, EC 1.3.1.26
   NADP + tetrahydrodipicolinate ⇌ NADPH + H+ + Dihydrodipicolinate  (cytosol)